Exchange/demand reaction in Thermus scotoductus KI2
Subsystem of AGORA2 Thermus scotoductus KI2, a genome-scale metabolic model of Thermus scotoductus KI2, version 2.01. It holds 92 reactions and 102 genes.

1. Demand for ATP, Cytosolic (DM_atp_c_)
   ATP + H2O => ADP + H+ + phosphate  (cytosol)

2. DNA replication (dreplication)
   => DNA replication  (cytosol)
   Genes: N686_RS08330 and unknown gene and N686_RS11590 and N686_RS08095 and (N686_RS13120 or N686_RS09125) and N686_RS03400 and N686_RS06705 and N686_RS07935 and N686_RS05570 and unknown gene and (N686_RS05025 or N686_RS11930) and unknown gene and N686_RS09120 and unknown gene and N686_RS05430 and (N686_RS12395 or N686_RS09450) and N686_RS10260 and unknown gene and N686_RS00380 and N686_RS09030 and unknown gene and N686_RS00350 and (N686_RS03680 or N686_RS09485)

3. Protein biosynthesis (pbiosynthesis)
   => Protein biosynthesis  (cytosol)
   Genes: N686_RS03215 and N686_RS04285 and N686_RS11170 and N686_RS10050 and N686_RS09045 and N686_RS07650 and N686_RS10045 and N686_RS07025 and N686_RS07745 and N686_RS10640 and N686_RS03705 and N686_RS07130 and N686_RS10635 and N686_RS01745 and N686_RS03210 and N686_RS07695 and unknown gene and N686_RS07755 and N686_RS03455 and N686_RS03685 and N686_RS07720 and N686_RS00975 and N686_RS13370 and N686_RS08935 and N686_RS04005 and N686_RS05380 and N686_RS07750 and unknown gene and N686_RS05125 and unknown gene and N686_RS07775 and N686_RS07790 and N686_RS08365 and N686_RS07735 and N686_RS07685 and N686_RS11955 and unknown gene and N686_RS07760 and (N686_RS04290 or N686_RS05940) and N686_RS07715 and N686_RS07035 and N686_RS07125 and N686_RS09910 and N686_RS07675 and N686_RS10020 and N686_RS13490 and N686_RS07680 and N686_RS04315 and N686_RS07705 and N686_RS07700 and N686_RS10255 and N686_RS08730 and N686_RS07770 and N686_RS00970 and N686_RS01500 and N686_RS03435 and N686_RS10270 and N686_RS09050 and N686_RS04365 and N686_RS07625 and N686_RS07740 and N686_RS07640 and N686_RS07645 and N686_RS00655 and N686_RS10265 and N686_RS07725 and N686_RS07635 and N686_RS07710 and N686_RS08835 and N686_RS07765 and N686_RS03135 and N686_RS12060 and N686_RS07795 and N686_RS10040 and N686_RS07730 and N686_RS07690 and N686_RS05730

4. RNA transcription (rtranscription)
   => RNA transcription  (cytosol)
   Genes: N686_RS11290 and N686_RS11985 and unknown genes and N686_RS07630 and N686_RS00325 and N686_RS11285 and unknown gene and N686_RS01445 and N686_RS03440 and unknown genes

Boundary reactions, cytosol, leaves the system: 4-Hydroxy-benzyl alcohol.

Boundary reactions, cytosol, both ways: 4,5-dihydroxy-2,3-pentanedione; Produced biomass; Peptidoglycan polymer (n-1 subunits).

Boundary reactions, extracellular space, both ways: meso-2,6-Diaminoheptanedioate; (3,4-dihydroxyphenyl)acetate; 3-Hydroxyphenylacetate; Adenosylcobalamin; L-alanyl-L-aspartate; L-alanyl-L-glutamine; L-alanyl-L-glutamate; L-alanylglycine; L-alanyl-L-histidine; L-alanyl-L-leucine; L-alanyl-L-threonine; L-arginine; L-asparagine; arsenite; arsenate; Biotin; benzoate; Benzamide; calcium(2+); Cob(I)alamin; Cob(II)alamin; Cadmium; L-cysteinylglycine; Citrate; Chloride; Carbon dioxide; Co2+; cytosine; Cu2+; Fe2+; Fe3+; Folate; D-Fructose; D-glucose; Glycine; Glycyl-L-asparagine; Glycyl-L-aspartate; Glycerol; Glycerol 3-phosphate; Gly-Cys; Glycyl-L-glutamine; Glycyl-L-glutamate; Glycylleucine; Glycyl-L-methionine; Glycylphenylalanine; Glycylproline; Glycyl-L-tyrosine; Guanosine; proton; Water; Hg2+; L-isoleucine; potassium; L-leucine; Maltose; Maltohexaose; maltotriose; L-methionine; L-methionyl-L-alanine; magnesium; Mn2+; Menaquinone 7; Sodium; Ammonium; O2; octadecanoate (n-C18:0); Ornithine; Lead; Protoheme; hydrogenphosphate; L-proline; Putrescine; Pyruvate; Riboflavin; L-serine; Siroheme; sulfate; Spermidine; Succinate; Thiamin; Thymidine; Uridine; L-valine; Zinc.

Genes: N686_RS08330, N686_RS11590, N686_RS08095, N686_RS13120, N686_RS09125, N686_RS03400, N686_RS06705, N686_RS07935, N686_RS05570, N686_RS05025, N686_RS11930, N686_RS09120, N686_RS05430, N686_RS12395, N686_RS09450, N686_RS10260, N686_RS00380, N686_RS09030, N686_RS00350, N686_RS03680, N686_RS09485, N686_RS03215, N686_RS04285, N686_RS11170, N686_RS10050, N686_RS09045, N686_RS07650, N686_RS10045, N686_RS07025, N686_RS07745, N686_RS10640, N686_RS03705, N686_RS07130, N686_RS10635, N686_RS01745, N686_RS03210, N686_RS07695, N686_RS07755, N686_RS03455, N686_RS03685, N686_RS07720, N686_RS00975, N686_RS13370, N686_RS08935, N686_RS04005, N686_RS05380, N686_RS07750, N686_RS05125, N686_RS07775, N686_RS07790, N686_RS08365, N686_RS07735, N686_RS07685, N686_RS11955, N686_RS07760, N686_RS04290, N686_RS05940, N686_RS07715, N686_RS07035, N686_RS07125, N686_RS09910, N686_RS07675, N686_RS10020, N686_RS13490, N686_RS07680, N686_RS04315, N686_RS07705, N686_RS07700, N686_RS10255, N686_RS08730, N686_RS07770, N686_RS00970, N686_RS01500, N686_RS03435, N686_RS10270, N686_RS09050, N686_RS04365, N686_RS07625, N686_RS07740, N686_RS07640, N686_RS07645, N686_RS00655, N686_RS10265, N686_RS07725, N686_RS07635, N686_RS07710, N686_RS08835, N686_RS07765, N686_RS03135, N686_RS12060, N686_RS07795, N686_RS10040, N686_RS07730, N686_RS07690, N686_RS05730, N686_RS11290, N686_RS11985, N686_RS07630, N686_RS00325, N686_RS11285, N686_RS01445, N686_RS03440